One subsystem of allComparisonData (diCenzo-GC/Tn-Core), a genome-scale metabolic model of an organism or community that the file does not name: 10 reactions and 10 genes.
The model file names no subsystems; reactions are grouped by the subsystem or pathway that their identifiers have in BiGG, VMH, KEGG or MetaCyc, so a group may be only a fragment of its pathway.

1. beta-D-Glucose-6-phosphate:NADP+ 1-oxoreductase, EC 1.1.1.49
   NADP + beta-D-Glucose 6-phosphate <=> H+ + NADPH + 6-phospho-D-glucono-1-5-lactone  (cytosol)
   Genes: smc03070
   Note: PROTEIN_ASSOCIATION:zwf;KEGG_RID:R02736;PROTEIN_CLASS:1.1.1.49

2. 6-Phospho-D-glucono-1,5-lactone lactonohydrolase, EC 3.1.1.31
   H2O + 6-phospho-D-glucono-1-5-lactone => H+ + 6-Phospho-D-gluconate  (cytosol)
   Genes: smc03069
   Note: PROTEIN_ASSOCIATION:pgl;KEGG_RID:R02035;PROTEIN_CLASS:3.1.1.31

3. 6-Phospho-D-gluconate hydro-lyase, EC 4.2.1.12
   6-Phospho-D-gluconate => H2O + 2-Keto-3-deoxy-6-phosphogluconate  (cytosol)
   Genes: smc03068
   Note: PROTEIN_ASSOCIATION:(edd or sma0235);KEGG_RID:R02036;PROTEIN_CLASS:4.2.1.12

4. 2-dehydro-3-deoxy-D-gluconate-6-phosphate, EC 4.1.2.-, 4.1.2.14
   2-Keto-3-deoxy-6-phosphogluconate <=> Glyceraldehyde3-phosphate + Pyruvate  (cytosol)
   Genes: smc03153
   Note: PROTEIN_ASSOCIATION:(eda1 or eda2);KEGG_RID:R05605;PROTEIN_CLASS:4.1.2.14

5. Sedoheptulose-7-phosphate:D-glyceraldehyde-3-phosphate, EC 2.2.1.1
   Glyceraldehyde3-phosphate + Sedoheptulose7-phosphate <=> D-Xylulose5-phosphate + ribose-5-phosphate  (cytosol)
   Genes: smc03978
   Note: PROTEIN_ASSOCIATION:((tkt2 or cbbT or tkt1) or smc00269 or smc00270);KEGG_RID:R01641;PROTEIN_CLASS:2.2.1.1

6. ATP:D-ribose 5-phosphotransferase, EC 2.7.1.15
   ATP + D-Ribose <=> ADP + ribose-5-phosphate  (cytosol)
   Genes: smc01103
   Note: PROTEIN_ASSOCIATION:rbsK;KEGG_RID:R01051;PROTEIN_CLASS:2.7.1.15

7. ATP:D-ribose-5-phosphate pyrophosphotransferase, EC 2.7.6.1
   ATP + ribose-5-phosphate <=> AMP + PRPP  (cytosol)
   Genes: smc02686
   Note: PROTEIN_ASSOCIATION:prsA;KEGG_RID:R01049;PROTEIN_CLASS:2.7.6.1

8. D-Ribose-5-phosphate ketol-isomerase, EC 5.3.1.6
   ribose-5-phosphate <=> D-Ribulose5-phosphate  (cytosol)
   Genes: smc00152
   Note: PROTEIN_ASSOCIATION:((rpiB or smb20371) or rpiA);KEGG_RID:R01056;PROTEIN_CLASS:5.3.1.6

9. D-Ribulose-5-phosphate 3-epimerase, EC 5.1.3.1
   D-Ribulose5-phosphate <=> D-Xylulose5-phosphate  (cytosol)
   Genes: smc00511
   Note: PROTEIN_ASSOCIATION:(rpe or ppe);KEGG_RID:R01529;PROTEIN_CLASS:5.1.3.1

10. Sedoheptulose-7-phosphate:D-glyceraldehyde-3-phosphate, EC 2.2.1.2
   Glyceraldehyde3-phosphate + Sedoheptulose7-phosphate <=> D-fructose-6-phosphate + D-Erythrose4-phosphate  (cytosol)
   Genes: smc02495
   Note: PROTEIN_ASSOCIATION:smc02495;KEGG_RID:R08575;PROTEIN_CLASS:2.2.1.2

Subsystem: Pentose phosphate pathway